One subsystem of AGORA2 Escherichia coli KTE75, a genome-scale metabolic model of Escherichia coli KTE75, version 2.01: 13 reactions and 11 genes.

1. ATP:Pantothenate 4-Phosphotransferase, EC 2.7.1.33
   ATP + pantetheine <-> ADP + H+ + Pantetheine 4-phosphate  (cytosol)
   Genes: 1182682.3.4931_7.peg

2. Phosphopantetheine Adenylyltransferase (Ec 2.7.7.3)
   ATP + H+ + Pantetheine 4-phosphate -> Dephospho-CoA + Diphosphate  (cytosol)
   Genes: 1182682.3.4519_15.peg

3. Dephospho Coenzyme A Kinase, EC 2.7.1.24
   ATP + Dephospho-CoA -> ADP + CoA + H+  (cytosol)
   Genes: 1182682.3.347_12.peg

4. 2 dehydropantoate formaldehyde lyase 3 methyl 2 oxobutanoate forming
   2-Dehydropantoate <-> 3-methyl-2-oxobutanoate + formaldehyde  (cytosol)
   Genes: A1UM_RS11625

5. 3-methyl-2-oxobutanoate hydroxymethyltransferase, EC 2.1.2.11
   3-methyl-2-oxobutanoate + H2O + 5,10-Methylenetetrahydrofolate -> 2-Dehydropantoate + 5,6,7,8-Tetrahydrofolate  (cytosol)
   Genes: 1182682.3.384.peg

6. 2-dehydropantoate 2-reductase, EC 1.1.1.169
   2-Dehydropantoate + H+ + NADPH -> NADP+ + (R)-Pantoate  (cytosol)
   Genes: 1182682.3.661.peg

7. pantothenate synthase, EC 6.3.2.1
   beta-alanine + ATP + (R)-Pantoate -> AMP + H+ + (R)-Pantothenate + Diphosphate  (cytosol)
   Genes: 1182682.3.383.peg

8. Pantothenate Kinase, EC 2.7.1.33
   ATP + (R)-Pantothenate -> D-4-Phosphopantothenate + ADP + H+  (cytosol)
   Genes: 1182682.3.4931_7.peg

9. Phosphopantothenate-Cysteine Ligase, EC 6.3.2.-, 6.3.2.5
   D-4-Phosphopantothenate + ATP + L-cysteine -> N-((R)-4-Phosphopantothenoyl)-L-cysteine + AMP + H+ + Diphosphate  (cytosol)
   Genes: A1UM_RS13765

10. Phosphopantothenoylcysteine Decarboxylase, EC 4.1.1.36
   N-((R)-4-Phosphopantothenoyl)-L-cysteine + H+ -> CO2 + Pantetheine 4-phosphate  (cytosol)
   Genes: 1182682.3.4524.peg

11. (R)-4-Phosphopantothenate:L-Cysteine Ligase Ec:6.3.2.5
   D-4-Phosphopantothenate + CTP + L-cysteine -> N-((R)-4-Phosphopantothenoyl)-L-cysteine + CMP + H+ + Diphosphate  (cytosol)
   Genes: 1182682.3.4524.peg

12. acyl-carrier protein synthase, EC 2.7.8.7
   apoprotein + CoA -> acyl carrier protein + H+ + adenosine 3,5-bismonophosphate(4-)  (cytosol)
   Genes: A1UM_RS19335

13. [acyl-carrier-protein] phosphodiesterase, EC 3.1.4.14
   acyl carrier protein + H2O -> apoprotein + H+ + Pantetheine 4-phosphate  (cytosol)
   Genes: A1UM_RS23720

Subsystem: CoA synthesis